One subsystem of AGORA2 Bacteroides cellulosilyticus WH2, a genome-scale metabolic model of Bacteroides cellulosilyticus WH2, version 2.01: 12 reactions and 12 genes.

1. adenylsuccinate lyase, EC 4.3.2.2
   N6-(1,2-Dicarboxyethyl)-AMP ⇌ AMP + Fumarate  (cytosol)
   Genes: BWH2_RS0123435

2. adenylosuccinate lyase, EC 4.3.2.2
   (S)-2-[5-Amino-1-(5-phospho-D-ribosyl)imidazole-4-carboxamido]succinate ⇌ 5-Amino-1-(5-Phospho-D-ribosyl)imidazole-4-carboxamide + Fumarate  (cytosol)
   Genes: BWH2_RS0123435

3. Phosphoribosylaminoimidazolecarboxamide Formyltransferase, EC 2.1.2.3
   10-Formyltetrahydrofolate + 5-Amino-1-(5-Phospho-D-ribosyl)imidazole-4-carboxamide ⇌ 5-Formamido-1-(5-phospho-D-ribosyl)imidazole-4-carboxamide + 5,6,7,8-Tetrahydrofolate  (cytosol)
   Genes: (BWH2_RS0112140 or BWH2_RS0110290) and (BWH2_RS0112140 or BWH2_RS0110290)

4. IMP Cyclohydrolase, EC 2.1.2.3, 3.5.4.10
   H2O + IMP ⇌ 5-Formamido-1-(5-phospho-D-ribosyl)imidazole-4-carboxamide  (cytosol)
   Genes: (BWH2_RS0110290 or BWH2_RS0112140) and (BWH2_RS0112140 or BWH2_RS0110290)

5. Glutamine Phosphoribosyldiphosphate Amidotransferase, EC 2.4.2.14
   L-glutamine + H2O + 5-Phospho-alpha-D-ribose 1-diphosphate → L-glutamate + Diphosphate + 5-Phospho-beta-D-ribosylamine  (cytosol)
   Genes: BWH2_RS0117285 or BWH2_RS0121710

6. phosphoribosylglycinamide synthetase, EC 6.3.4.13
   ATP + Glycine + 5-Phospho-beta-D-ribosylamine → ADP + N1-(5-Phospho-D-ribosyl)glycinamide + H+ + phosphate  (cytosol)
   Genes: BWH2_RS0103950

7. phosphoribosylglycinamide formyltransferase, irreversible, EC 2.1.2.2
   10-Formyltetrahydrofolate + N1-(5-Phospho-D-ribosyl)glycinamide → N2-Formyl-N1-(5-phospho-D-ribosyl)glycinamide + H+ + 5,6,7,8-Tetrahydrofolate  (cytosol)
   Genes: BWH2_RS0101685

8. Phosphoribosylformylglycinamidine Synthase, EC 6.3.5.3
   ATP + N2-Formyl-N1-(5-phospho-D-ribosyl)glycinamide + L-glutamine + H2O → ADP + 2-(Formamido)-N1-(5-phospho-D-ribosyl)acetamidine + L-glutamate + H+ + phosphate  (cytosol)
   Genes: BWH2_RS0118370 and unknown gene and BWH2_RS0118370

9. phosphoribosylaminoimidazole synthase, EC 6.3.3.1
   ATP + 2-(Formamido)-N1-(5-phospho-D-ribosyl)acetamidine → ADP + 5-amino-1-(5-phospho-D-ribosyl)imidazole + 2 H+ + phosphate  (cytosol)
   Genes: BWH2_RS0109400

10. Phosphoribosylaminoimidazole carboxylase, EC 4.1.1.21
   5-amino-1-(5-phospho-D-ribosyl)imidazole + ATP + Bicarbonate → 5-amino-1-(5-phospho-D-ribosyl)imidazole-4-carboxylate + ADP + H+ + phosphate  (cytosol)
   Genes: BWH2_RS0105430 and unknown gene

11. phosphoribosylaminoimidazolesuccinocarboxamide synthase, EC 6.3.2.6
   5-amino-1-(5-phospho-D-ribosyl)imidazole-4-carboxylate + L-aspartate + ATP → (S)-2-[5-Amino-1-(5-phospho-D-ribosyl)imidazole-4-carboxamido]succinate + ADP + H+ + phosphate  (cytosol)
   Genes: BWH2_RS0109355

12. GAR transformylase-T, EC 2.1.2.-
   ATP + Formate + N1-(5-Phospho-D-ribosyl)glycinamide → ADP + N2-Formyl-N1-(5-phospho-D-ribosyl)glycinamide + H+ + phosphate  (cytosol)
   Genes: BWH2_RS0115475

Genes: BWH2_RS0123435, BWH2_RS0112140, BWH2_RS0110290, BWH2_RS0105430, BWH2_RS0101685, BWH2_RS0115475, BWH2_RS0117285, BWH2_RS0121710, BWH2_RS0103950, BWH2_RS0109400, BWH2_RS0109355, BWH2_RS0118370

Subsystem: Purine synthesis